Zeatin biosynthesis in Pasteurella multocida (strain Pm70)
Subsystem of Path2Models BMID000000141676, a genome-scale metabolic model of Pasteurella multocida (strain Pm70). It holds 1 reaction and 1 gene.
The model assigns no subsystems; reactions are grouped by the KEGG pathway of their KEGG reaction, so a group may be only a fragment of its pathway. Arrows are two-way because the pipeline did not curate directions.

reaction | equation | compartment | EC | gene rule | PMID
delta2-isopentenyl-diphosphate:tRNA isopentenyltransferase | Dimethylallyl diphosphate + polynucleotide ⇌ diphosphate(3-) + tRNA containing 6-isopentenyladenosine | intracellular | 2.5.1.75, 2.5.1.8 | PM0905 | -